One carbon pool by folate in Limosilactobacillus reuteri subsp. suis
Subsystem of Lactobacillus reuteri ATCC 53608 (Tjmoutinho/Lactobacillus), a genome-scale metabolic model of Limosilactobacillus reuteri subsp. suis. It holds 9 reactions and 6 genes.
The model file names no subsystems; reactions are grouped by the subsystem or pathway that their identifiers have in BiGG, VMH, KEGG or MetaCyc, so a group may be only a fragment of its pathway.

1. 5,10-methylenetetrahydrofolate:NADP+ oxidoreductase, EC 1.5.1.5
   NADP + 5-10-Methylenetetrahydrofolate ⇌ NADPH + 5-10-Methenyltetrahydrofolate  (cytosol)
   Genes: 927703_._3_._peg_._1187 and 927703_._3_._peg_._1187

2. 5,10-Methenyltetrahydrofolate 5-hydrolase(decyclizing), EC 3.5.4.9
   H2O + 5-10-Methenyltetrahydrofolate ⇌ H+ + 10-Formyltetrahydrofolate  (cytosol)
   Genes: 927703_._3_._peg_._1359 or (927703_._3_._peg_._1187 and 927703_._3_._peg_._1187)

3. Formate:tetrahydrofolate ligase (ADP-forming), EC 6.3.4.3
   ATP + Formate + Tetrahydrofolate ⇌ ADP + Phosphate + 10-Formyltetrahydrofolate  (cytosol)
   Genes: 927703_._3_._peg_._1359

4. rxn03005, EC 2.1.2.2
   2 H+ + Tetrahydrofolate + N-Formyl-GAR ⇌ H2O + 5-10-Methenyltetrahydrofolate + GAR  (cytosol)
   Genes: 927703_._3_._peg_._1347

5. S-Aminomethyldihydrolipoylprotein:(6S)-tetrahydrofolate aminomethyltransferase (ammonia-forming), EC 2.1.2.10
   H2O + 5-10-Methenyltetrahydrofolate ⇌ H+ + 5-Formyltetrahydrofolate  (cytosol)
   Genes: 927703_._3_._peg_._1347

6. 5-Formyltetrahydrofolate:L-glutamate N-formiminotransferase, EC 2.1.2.5
   L-Glutamate + 5-Formyltetrahydrofolate ⇌ H+ + Tetrahydrofolate + N-Formyl-L-glutamate  (cytosol)
   Genes: 927703_._3_._peg_._1175

7. 5,6,7,8-Tetrahydrofolate:NADP+ oxidoreductase, EC 1.5.1.3
   NADP + Tetrahydrofolate ⇌ NADPH + H+ + Dihydrofolate  (cytosol)
   Genes: 927703_._3_._peg_._195

8. Dihydrofolate:NADP+ oxidoreductase, EC 1.5.1.3
   NADP + Dihydrofolate ⇌ NADPH + H+ + Folate  (cytosol)
   Genes: 927703_._3_._peg_._195

9. 5-Formyltetrahydrofolate cyclo-ligase (ADP-forming), EC 6.3.3.2
   ATP + 5-Formyltetrahydrofolate → ADP + Phosphate + 5-10-Methenyltetrahydrofolate  (cytosol)
   Genes: 927703_._3_._peg_._1214

Genes: 927703_._3_._peg_._1187, 927703_._3_._peg_._1175, 927703_._3_._peg_._1359, 927703_._3_._peg_._1214, 927703_._3_._peg_._1347, 927703_._3_._peg_._195